ubiquinol-8 biosynthesis (eukaryotic) in Limnohabitans sp. 2KL-3
Subsystem of 1100700.0 (lanl/friendlyNets), a genome-scale metabolic model of Limnohabitans sp. 2KL-3. It holds 3 reactions.
The model file names no subsystems; reactions are grouped by the subsystem or pathway that their identifiers have in BiGG, VMH, KEGG or MetaCyc, so a group may be only a fragment of its pathway.

- NADPH + O2 + H+ + 3-Octaprenyl-4-hydroxybenzoate -> 3,4-dihydroxy-5-all-trans-octaprenylbenzoate + H2O + NADP in the cytosol. RXN-9277 (EC 1.14.13.-), no gene assigned.
- S-Adenosyl-L-methionine + 3,4-dihydroxy-5-all-trans-octaprenylbenzoate -> S-Adenosyl-homocysteine + H+ + 3-(3,7,11,15,19,23-octamethyltetracosa-2,6,10,14,18,22-hexaenyl) -4-hydroxy-5-methoxy-benzoic acid in the cytosol. 3-octaprenyl-4,5-dihydroxybenzoate methyltransferase (EC 2.1.1.114), no gene assigned.
- 3-(3,7,11,15,19,23-octamethyltetracosa-2,6,10,14,18,22-hexaenyl) -4-hydroxy-5-methoxy-benzoic acid + H+ -> CO2 + 2-Octaprenyl-6-methoxyphenol in the cytosol. RXN-9283 (EC 4.1.1.-), no gene assigned.